One subsystem of 06_mko_excel_model (xinlia/BuildGEM), a genome-scale metabolic model of Methylomonas koyamae: 4 reactions.
The model file names no subsystems; reactions are grouped by the subsystem or pathway that their identifiers have in BiGG, VMH, KEGG or MetaCyc, so a group may be only a fragment of its pathway.

- ATP + Thiamine diphosphate => Thiamin triphosphate + ADP in the cytosol. Thiamine diphosphate kinase (EC 2.7.4.15, 2.7.6.2), no gene assigned. Rhea 11240, 11241; KEGG R00616; MetaNetX MNXR104888.
- 5-amino-1-(5-phospho-D-ribosyl)imidazole + S-Adenosyl-L-methionine => 4-Amino-2-methyl-5-phosphomethylpyrimidine + Carbon monoxide + 5'-Deoxyadenosine + Formate + H+ + L-Methionine in the cytosol. Phosphomethylpyrimidine synthase, no gene assigned. KEGG R03472.
- 4-Amino-2-methyl-5-phosphomethylpyrimidine + ATP => 2-Methyl-4-amino-5-hydroxymethylpyrimidine diphosphate + ADP + H+ in the cytosol. 4-amino-5-hydroxymethyl-2-methylpyrimidine 5-phosphotransferase (ATP), no gene assigned. KEGG R04509.
- H2O + Thiamin monophosphate => Thiamin + Phosphate in the cytosol. Thiamin phosphatase (EC 3.1.3.2), no gene assigned. KEGG R02135; MetaNetX MNXR138861.

Subsystem: Thiamine metabolism